Fructose and mannose metabolism in Corynebacterium diphtheriae
Subsystem of 1717.498 (emmamglass/Bacterial_Pathogens_GENRE_Database), a genome-scale metabolic model of Corynebacterium diphtheriae. It holds 10 reactions and 16 genes.
The model file names no subsystems; reactions are grouped by the subsystem or pathway that their identifiers have in BiGG, VMH, KEGG or MetaCyc, so a group may be only a fragment of its pathway.
Identifiers like cdv:CDVA01_0572 are KEGG genes, often of other species, which seem to stand in for this genome's matching genes.

1. D-Mannose 6-phosphate 1,6-phosphomutase, EC 5.4.2.8
   D-Mannose1-phosphate <=> D-mannose-6-phosphate  (cytosol)
   Genes: cdv:CDVA01_0572 or cdi:DIP0274

2. D-mannose-6-phosphate aldose-ketose-isomerase, EC 5.3.1.8
   D-mannose-6-phosphate <=> 6-O-phosphonato-beta-D-fructofuranose  (cytosol)
   Genes: cdh:CDB402_0601 or ace:Acel_0467

3. Diphosphate:Beta-D-Fructose-6-Phosphate 1-Phosphotransferase, EC 2.7.1.90
   PPi + 6-O-phosphonato-beta-D-fructofuranose <=> 1,6-di-O-phosphonato-beta-D-fructofuranose + Phosphate + H+  (cytosol)
   Genes: cdi:DIP1088

4. beta-D-Fructan fructohydrolase, EC 3.2.1.80
   Levan + H2O <=> D-Fructose  (cytosol)
   Genes: marf:CJ739_2575

5. Protein-N(pai)-phosphohistidine:sugar N(pai)-phosphotransferase, EC 2.7.1.69
   D-Fructose + Protein N-pros-phosphohistidine <=> D-fructose-1-phosphate + Protein histidine  (cytosol)
   Genes: cgk:CGERO_06495 or cdip:ERS451417_01456 or csan:E3227_08470 or cdip:ERS451417_01454 or ccj:UL81_06950

6. D-Fructose 1-phosphate D-glyceraldehyde-3-phosphate-lyase, EC 4.1.2.13
   D-fructose-1-phosphate <=> D-Glyceraldehyde + Glycerone-phosphate  (cytosol)
   Genes: cdp:CD241_1985

7. Fructose-1-Phosphate Kinase, EC 2.7.1.56
   ATP + D-fructose-1-phosphate <=> ADP + H+ + D-fructose-1,6-bisphosphate  (cytosol)
   Genes: cdp:CD241_1377

8. Protein-N(pai)-phosphohistidine:sugar N(pai)-phosphotransferase, EC 2.7.1.69
   D-Mannitol + Protein N-pros-phosphohistidine <=> 1-O-phosphonato-D-mannitol + Protein histidine  (cytosol)
   Genes: dat:HRM2_08670

9. D-Allose-6-Phosphate Aldose-Ketose-Isomerase, EC 5.3.1.-
   D-Allose 6-phosphate <=> Allulose 6-phosphate  (cytosol)
   Genes: cdi:DIP1796

10. Mannose-1-Phosphate Guanylyltransferase, EC 2.7.7.13
   GTP + D-Mannose1-phosphate => PPi + GDP-mannose  (cytosol)
   Genes: cdi:DIP0682